Fatty acid elongation in an organism or community that the file does not name
Subsystem of HOT1A3_6OrMore_nogap_model_SEED_model (wosnat/HOT1A3-model), a genome-scale metabolic model of an organism or community that the file does not name. It holds 4 reactions and 3 genes.
The model file names no subsystems; reactions are grouped by the subsystem or pathway that their identifiers have in BiGG, VMH, KEGG or MetaCyc, so a group may be only a fragment of its pathway.

1. butanoyl CoA acetyl CoA C butanoyltransferase, EC 2.3.1.16, 2.3.1.9
   Acetyl-CoA + Butyryl-CoA <-> CoA + 3-Oxohexanoyl-CoA  (cytosol_0)
   Genes: ACZ81_RS08280 or ACZ81_RS06155 or ACZ81_RS02645

2. Hexanoyl-CoA:acetyl-CoA C-acyltransferase, EC 2.3.1.16
   Acetyl-CoA + Hexanoyl-CoA <-> CoA + 3-Oxooctanoyl-CoA  (cytosol_0)
   Genes: ACZ81_RS02645

3. Octanoyl-CoA:acetyl-CoA C-acyltransferase, EC 2.3.1.16
   Acetyl-CoA + Octanoyl-CoA <-> CoA + 3-Oxodecanoyl-CoA  (cytosol_0)
   Genes: ACZ81_RS02645

4. Decanoyl-CoA:acetyl-CoA C-acyltransferase, EC 2.3.1.16
   Acetyl-CoA + Decanoyl-CoA <-> CoA + 3-Oxododecanoyl-CoA  (cytosol_0)
   Genes: ACZ81_RS02645

Genes: ACZ81_RS08280, ACZ81_RS06155, ACZ81_RS02645